One subsystem of Path2Models BMID000000141959, a genome-scale metabolic model of Hyphomonas neptunium (strain ATCC 15444): 23 reactions and 38 genes.
The model assigns no subsystems; reactions are grouped by the KEGG pathway of their KEGG reaction, so a group may be only a fragment of its pathway. Arrows are two-way because the pipeline did not curate directions.

reaction | equation | compartment | EC | gene rule | PMID
pyruvate:pyruvate acetaldehydetransferase (decarboxylating) | H(+) + 2 pyruvate <-> CO(2) + 2-acetyllactate | intracellular | 2.2.1.6, 4.1.3.18 | HNE_0449 or HNE_0451 or HNE_2501 or MetaCyc_GI69_2502_MONOMER or MetaCyc_GI69_449_MONOMER or MetaCyc_GI69_451_MONOMER | -
2,3-Dihydroxy-3-methylbutanoate:NADP+ oxidoreductase (isomerizing) | H(+) + 2-acetyllactate + NADPH <-> NADP(+) + 2,3-dihydroxy-3-methylbutanoate | intracellular | 1.1.1.86 | HNE_0447 or MetaCyc_GI69_447_MONOMER | -
2,3-Dihydroxy-3-methylbutanoate hydro-lyase | 2,3-dihydroxy-3-methylbutanoate <-> H2O + 3-methyl-2-oxobutanoate | intracellular | 4.2.1.9 | HNE_1411 or MetaCyc_GI69_1411_MONOMER | -
L-Valine:2-oxoglutarate aminotransferase | 3-methyl-2-oxobutanoate + L-glutamate <-> L-valine zwitterion + 2-oxoglutarate | intracellular | 2.6.1.42, 2.6.1.6 | HNE_2367 or HNE_3091 or HNE_3205 or HNE_1615 or HNE_2735 or MetaCyc_GI69_3206_MONOMER or MetaCyc_GI69_3092_MONOMER | -
5,10-Methylenetetrahydrofolate:3-methyl-2-oxobutanoate hydroxymethyltransferase | (6R)-5,10-methylenetetrahydrofolate + H2O + 3-methyl-2-oxobutanoate <-> (6S)-5,6,7,8-tetrahydrofolate + 2-dehydropantoate | intracellular | 2.1.2.11 | HNE_0771 or MetaCyc_GI69_771_MONOMER | -
(R)-Pantoate:NADP+ 2-oxidoreductase | H(+) + NADPH + 2-dehydropantoate <-> NADP(+) + (R)-pantoate | intracellular | 1.1.1.169 | - | -
5,6-Dihydrouracil:NADP+ oxidoreductase | H(+) + uracil + NADPH <-> NADP(+) + 5,6-dihydrouracil | intracellular | 1.3.1.1, 1.3.1.2 | - | -
5,6-Dihydrouracil amidohydrolase | H2O + 5,6-dihydrouracil <-> H(+) + N-carbamoyl-beta-alaninate | intracellular | 3.5.2.2 | MetaCyc_GI69_2504_MONOMER | -
N-Carbamoyl-beta-alanine amidohydrolase | 2 H(+) + H2O + N-carbamoyl-beta-alaninate <-> CO(2) + beta-alanine zwitterion + NH4(+) | intracellular | 3.5.1.6 | MetaCyc_GI69_2998_MONOMER | -
(R)-Pantoate:beta-alanine ligase (AMP-forming) | H(+) + diphosphate(3-) + AMP + (R)-pantothenate <-> beta-alanine zwitterion + ATP + (R)-pantoate | intracellular | 6.3.2.1 | HNE_1126 or MetaCyc_GI69_1126_MONOMER | -
L-aspartate 1-carboxy-lyase (beta-alanine-forming) | H(+) + L-aspartate(1-) <-> CO(2) + beta-alanine zwitterion | intracellular | 4.1.1.11, 4.1.1.15 | HNE_1379 or MetaCyc_GI69_1379_MONOMER | -
Pantothenate amidohydrolase | H2O + (R)-pantothenate <-> beta-alanine zwitterion + (R)-pantoate | intracellular | 3.5.1.22 | HNE_1126 | -
N-[(R)-4'-Phosphopantothenoyl]-L-cysteine carboxy-lyase | H(+) + N-[(R)-4-phosphonatopantothenoyl]-L-cysteinate <-> CO(2) + D-pantetheine 4'-phosphate | intracellular | 4.1.1.36 | HNE_3268 or MetaCyc_GI69_3269_MONOMER | -
ATP:pantothenate 4'-phosphotransferase | H(+) + D-pantetheine 4'-phosphate + ADP <-> pantetheine + ATP | intracellular | 2.7.1.33, 2.7.1.34 | HNE_1760 | -
ATP:pantetheine-4'-phosphate adenylyltransferase | H(+) + ATP + D-pantetheine 4'-phosphate <-> diphosphate(3-) + 3'-dephospho-CoA(2-) | intracellular | 2.7.7.3 | HNE_2759 or MetaCyc_GI69_2760_MONOMER | -
ATP:dephospho-CoA 3'-phosphotransferase | H(+) + CoA + ADP <-> ATP + 3'-dephospho-CoA(2-) | intracellular | 2.7.1.24 | HNE_0004 or MetaCyc_GI69_4_MONOMER | -
Dephospho-CoA nucleotidohydrolase | H2O + 3'-dephospho-CoA(2-) <-> 2 H(+) + AMP + D-pantetheine 4'-phosphate | intracellular | 3.6.1.9 | HNE_2759 | -
[Acyl-carrier-protein] 4'-pantetheine-phosphohydrolase | H2O + holo-[acyl-carrier protein] <-> apo-[acyl-carrier protein] + D-pantetheine 4'-phosphate | intracellular | 3.1.4.14 | MetaCyc_GI69_965_MONOMER | -
CoA:apo-[acyl-carrier-protein] pantetheinephosphotransferase | CoA + apo-[acyl-carrier protein] <-> adenosine 3',5'-bisphosphate + holo-[acyl-carrier protein] | intracellular | 2.7.8.-, 2.7.8.7 | HNE_0876 or HNE_2045 or MetaCyc_GI69_876_MONOMER or MetaCyc_GI69_2046_MONOMER | -
(R)-4'-Phosphopantothenate:L-cysteine ligase | H(+) + diphosphate(3-) + AMP + N-[(R)-4-phosphonatopantothenoyl]-L-cysteinate <-> ATP + (R)-4'-phosphopantothenate + L-cysteine zwitterion | intracellular | 6.3.2.5 | HNE_3268 | -
(R)-4'-Phosphopantothenate:L-cysteine ligase | (R)-4'-phosphopantothenate + L-cysteine zwitterion + CTP(3-) <-> H(+) + diphosphate(3-) + CMP + N-[(R)-4-phosphonatopantothenoyl]-L-cysteinate | intracellular | 6.3.2.5 | HNE_3268 or MetaCyc_GI69_3269_MONOMER | -
ATP:pantothenate 4'-phosphotransferase | H(+) + N-[(R)-4-phosphonatopantothenoyl]-L-cysteinate + ADP <-> ATP + N-[(R)-pantothenoyl]-L-cysteinate | intracellular | 2.7.1.33 | HNE_1760 | -
ATP:pantothenate 4'-phosphotransferase | H(+) + (R)-4'-phosphopantothenate + ADP <-> ATP + (R)-pantothenate | intracellular | 2.7.1.33 | HNE_1760 or MetaCyc_GI69_1760_MONOMER | -

Genes: HNE_2367, HNE_3091, HNE_3205, HNE_1615, HNE_2735, MetaCyc_GI69_3206_MONOMER, MetaCyc_GI69_3092_MONOMER, HNE_1411, MetaCyc_GI69_1411_MONOMER, HNE_0449, HNE_0451, HNE_2501, MetaCyc_GI69_2502_MONOMER, MetaCyc_GI69_449_MONOMER, MetaCyc_GI69_451_MONOMER, HNE_1126, MetaCyc_GI69_1126_MONOMER, HNE_1379, MetaCyc_GI69_1379_MONOMER, HNE_0004, MetaCyc_GI69_4_MONOMER, HNE_0876, HNE_2045, MetaCyc_GI69_876_MONOMER, MetaCyc_GI69_2046_MONOMER, HNE_1760, HNE_3268, MetaCyc_GI69_3269_MONOMER, MetaCyc_GI69_1760_MONOMER, HNE_0771, MetaCyc_GI69_771_MONOMER, HNE_0447, MetaCyc_GI69_447_MONOMER, HNE_2759, MetaCyc_GI69_2760_MONOMER, MetaCyc_GI69_2504_MONOMER, MetaCyc_GI69_965_MONOMER, MetaCyc_GI69_2998_MONOMER

Subsystem: Pantothenate and CoA biosynthesis